Reactions with no subsystem in Pseudomonas aeruginosa (part 3 of 3)
Subsystem of Pseudomonas_aeruginosa_H27930_SEED_model (liaochen1988/Source_code_for_Pseudomonas_Metabolomics_Paper), a genome-scale metabolic model of Pseudomonas aeruginosa. It holds 425 reactions and 321 genes.

275. 4-methyl-3-hydroxy-hexanoyl-ACP hydro-lyase (rxn05361_c0), EC 4.2.1.0
   4-methyl-3-hydroxy-hexanoyl-ACP => 4-methyl-trans-hex-2-enoyl-ACP + H2O  (cytosol_0)
   Genes: unknown gene

276. 4-methyl-trans-hex-2-enoyl-ACP:NAD+ oxidoreductase (A-specific) (rxn05433_c0), EC 1.3.1.0
   NADH + H+ + 4-methyl-trans-hex-2-enoyl-ACP => NAD + 4-methyl-hexanoyl-ACP  (cytosol_0)
   Genes: fig|287.6617.peg.3407

277. citrate hydroxymutase (rxn00973_c0), EC 4.2.1.3
   Citrate <=> Isocitrate  (cytosol_0)
   Genes: fig|287.6617.peg.3728 and unknown gene and (fig|287.6617.peg.3491 or fig|287.6617.peg.3728) and fig|287.6617.peg.3491 and unknown gene

278. (S,S)-Butane-2,3-diol:NAD+ oxidoreductase (rxn02632_c0)
   NAD + (S,S)-2,3-Butanediol <=> NADH + H+ + (S)-Acetoin  (cytosol_0)
   Genes: fig|287.6617.peg.832

279. carbamate hydro-lyase (rxn05063_c0), EC 4.2.1.104
   H2O + Cyanate => Carbamate  (cytosol_0)
   Genes: fig|287.6617.peg.3143

280. DNA replication (rxn13783_c0)
   => DNA replication  (cytosol_0)
   Genes: fig|287.6617.peg.5612 and fig|287.6617.peg.1408 and fig|287.6617.peg.2 and fig|287.6617.peg.2094 and fig|287.6617.peg.1042 and unknown gene and (fig|287.6617.peg.3469 or fig|287.6617.peg.750) and fig|287.6617.peg.3764 and unknown gene and fig|287.6617.peg.1856 and unknown genes and fig|287.6617.peg.1855 and unknown gene and fig|287.6617.peg.3759 and unknown genes and fig|287.6617.peg.4 and fig|287.6617.peg.1 and fig|287.6617.peg.6020 and unknown gene and fig|287.6617.peg.1887 and (fig|287.6617.peg.4967 or fig|287.6617.peg.2042)

281. ATP:guanidinoethyyl-methyl-phosphate phosphotransferase (rxn03046_c0), EC 2.7.3.7
   ATP + Guanidinoethyl methyl phosphate <=> ADP + H+ + N'-Phosphoguanidinoethyl methyl phosphate  (cytosol_0)
   Genes: fig|287.6617.peg.5810

282. Sulfate adenyltransferase (rxn09240_c0)
   H2O + ATP + GTP + Sulfate <=> Phosphate + PPi + GDP + H+ + APS  (cytosol_0)
   Genes: fig|287.6617.peg.4833 and fig|287.6617.peg.4832

283. AMP sulfite thioredoxin disulfide oxidoreductaseadenosine 5 phosphosulfate forming (rxn05256_c0), EC 1.8.4.10
   APS + trdrd => AMP + H+ + Sulfite + trdox  (cytosol_0)
   Genes: fig|287.6617.peg.3525 and unknown gene

284. O-Succinylbenzoyl-CoA 1,4-dihydroxy-2-naphthoate-lyase (rxn02898_c0), EC 4.1.3.36
   Succinylbenzoyl-CoA => CoA + 1-4-Dihydroxy-2-naphthoate  (cytosol_0)
   Genes: fig|287.6617.peg.3186

285. N-Acyl-D-glucosamine 6-phosphate 2-epimerase (rxn06240_c0), EC 5.1.3.9
   N-Acyl-D-mannosamine 6-phosphate <=> N-Acyl-D-glucosamine 6-phosphate  (cytosol_0)
   Genes: fig|287.6617.peg.4094

286. Deoxylimonate A-ring-lactonohydrolase (rxn06488_c0), EC 3.1.1.46
   H2O + Deoxylimonate <=> H+ + Deoxylimononic acid D-ring-lactone  (cytosol_0)
   Genes: fig|287.6617.peg.332 or fig|287.6617.peg.1747

287. Methylenediurea aminohydrolase (rxn03506_c0), EC 3.5.3.21
   H2O + Methylenediurea <=> NH3 + N-(Carboxyaminomethyl)urea  (cytosol_0)
   Genes: fig|287.6617.peg.3864

288. N-(Carboxyaminomethyl)urea aminohydrolase (rxn03507_c0), EC 3.5.3.21
   2 H+ + N-(Carboxyaminomethyl)urea <=> CO2 + N-(Aminomethyl)urea  (cytosol_0)
   Genes: fig|287.6617.peg.3864

289. succinate dehyrdogenase (rxn10126_c0)
   FADH2 + Ubiquinone-8 => FAD + H+ + Ubiquinol-8  (cytosol_0)
   Genes: (fig|287.6617.peg.3703 and fig|287.6617.peg.3702) or fig|287.6617.peg.3705 or fig|287.6617.peg.3704

290. rxn03463 (rxn03463_c0), EC 2.4.99.8
   CMP-N-acetylneuraminate + GT1a <=> CMP + H+ + GQ1  (cytosol_0)
   Genes: fig|287.6617.peg.940

291. ATP:nucleoside-phosphate phosphotransferase (rxn05814_c0), EC 2.7.4.4
   ATP + Nucleoside phosphate <=> ADP + NDP  (cytosol_0)
   Genes: fig|287.6617.peg.5908

292. L-Serine hydro-lyase (adding homocysteine) (rxn00953_c0), EC 4.2.1.22
   L-Serine + Homocysteine <=> H2O + Cystathionine  (cytosol_0)
   Genes: fig|287.6617.peg.428 or fig|287.6617.peg.428

293. Formate:dihydrofolate ligase (ADP-forming) (rxn01604_c0), EC 6.3.4.17
   ATP + Formate + Dihydrofolate <=> ADP + Phosphate + 10-Formyldihydrofolate  (cytosol_0)
   Genes: fig|287.6617.peg.4314

294. O3 acetyl L serine thiosulfate 2 amino 2 carboxyethyltransferase reducing L cysteine forming (rxn05733_c0), EC 2.5.1.47, 2.5.1.49
   H2S2O3 + O-Acetyl-L-serine + trdrd => Acetate + H+ + Sulfite + L-Cysteine + trdox  (cytosol_0)
   Genes: fig|287.6617.peg.3088 or fig|287.6617.peg.2397 or fig|287.6617.peg.3089

295. NADH:4-nitroquinoline-N-oxide oxidoreductase (rxn02951_c0), EC 1.7.1.9
   2 NADH + 2 H+ + 4-Nitroquinoline 1-oxide <=> H2O + 2 NAD + 4-Hydroxyaminoquinoline N-oxide  (cytosol_0)
   Genes: fig|287.6617.peg.1648

296. NADPH:4-nitroquinoline-N-oxide oxidoreductase (rxn02952_c0), EC 1.7.1.9
   2 NADPH + 2 H+ + 4-Nitroquinoline 1-oxide <=> H2O + 2 NADP + 4-Hydroxyaminoquinoline N-oxide  (cytosol_0)
   Genes: fig|287.6617.peg.1648

297. 1-(4-Hydroxyphenyl)-2-(methylamino)ethanol hydro-lyase (rxn02412_c0), EC 4.2.1.88
   1-(4-Hydroxyphenyl)-2-(methylamino)ethanol <=> Methanamine + 4-Hydroxyphenylacetaldehyde  (cytosol_0)
   Genes: fig|287.6617.peg.1561

298. N-Methylhexanamide amidohydrolase (rxn02584_c0), EC 3.5.1.39
   H2O + N-Methylhexanamide <=> Methanamine + Hexanoate  (cytosol_0)
   Genes: fig|287.6617.peg.3046 or fig|287.6617.peg.1430

299. rxn03185 (rxn03185_c0), EC 2.4.99.8
   CMP-N-acetylneuraminate + GD1a <=> CMP + H+ + GT1b  (cytosol_0)
   Genes: fig|287.6617.peg.940

300. rxn02687 (rxn02687_c0), EC 1.1.1.379, 1.2.1.-
   NAD + (R)-Mandelate <=> NADH + H+ + Benzoylformate  (cytosol_0)
   Genes: fig|287.6617.peg.1930

301. reduced riboflavin NAD oxidoreductase (rxn08521_c0), EC 1.5.1.30, 1.5.1.41
   NADH + 2 H+ + Riboflavin <=> NAD + Reduced riboflavin  (cytosol_0)
   Genes: fig|287.6617.peg.3481

302. NAD kinase (dTTP) (rxn10060_c0), EC 2.7.1.23
   NAD + TTP <=> NADP + H+ + dTDP  (cytosol_0)
   Genes: fig|287.6617.peg.1959

303. methionyl aminopeptidase (rxn12638_c0)
   H2O + gly-pro-L => Glycine + L-Proline  (cytosol_0)
   Genes: (fig|287.6617.peg.1720 or fig|287.6617.peg.2349 or fig|287.6617.peg.1391) or fig|287.6617.peg.1208 or fig|287.6617.peg.1964

304. FACOAL150(anteiso) (rxn05248_c0), EC 6.2.1.3
   ATP + CoA + fa4 => PPi + AMP + fa4coa  (cytosol_0)
   Genes: fig|287.6617.peg.1749 or fig|287.6617.peg.1748 or fig|287.6617.peg.3669 or fig|287.6617.peg.2936 or fig|287.6617.peg.1178

305. lactate oxidation (rxn08792_c0), EC 1.1.2.3
   L-Lactate + Ubiquinone-8 => Pyruvate + Ubiquinol-8  (cytosol_0)
   Genes: fig|287.6617.peg.2766 or fig|287.6617.peg.5317

306. Biuret amidohydrolase (rxn03848_c0), EC 3.5.1.84
   H2O + H+ + Biuret <=> CO2 + NH3 + Urea  (cytosol_0)
   Genes: fig|287.6617.peg.4166 or fig|287.6617.peg.19

307. uracil 5 carboxylate carboxy lyase uracil forming (rxn00716_c0), EC 4.1.1.66
   H+ + Uracil 5-carboxylate <=> CO2 + Uracil  (cytosol_0)
   Genes: fig|287.6617.peg.5454

308. D ribose aldose ketose isomerase (rxn00798_c0), EC 5.3.1.20
   D-Ribose <=> D-Ribulose  (cytosol_0)
   Genes: fig|287.6617.peg.1934

309. 14-methyl-trans-pentadec-2-enoyl-ACP:NAD+ oxidoreductase (A-specific) (rxn05450_c0), EC 1.3.1.0
   NADH + H+ + 14-methyl-trans-pentadec-2-enoyl-ACP => NAD + 14-methyl-pentadecanoyl-ACP  (cytosol_0)
   Genes: fig|287.6617.peg.3407

310. Undecaprenyl-diphospho-N-acetylmuramoyl-(N-acetylglucosamine)- (rxn03406_c0), EC 6.3.1.2
   ATP + NH3 + Undecaprenyl-diphospho-N-acetylmuramoyl-(N-acetylglucosamine)-L-alanyl-D-glutamyl-L-lysyl-D-alanyl-D-alanine => ADP + Phosphate + H+ + Undecaprenyl-diphospho-N-acetylmuramoyl-(N-acetylglucosamine)-L-alanyl-D-glutaminyl-L-lysyl-D-alanyl-D-alanine  (cytosol_0)
   Genes: fig|287.6617.peg.5681

311. 10-methyl-trans-undec-2-enoyl-ACP:NAD+ oxidoreductase (A-specific) (rxn05448_c0), EC 1.3.1.0
   NADH + H+ + 10-methyl-trans-undec-2-enoyl-ACP => NAD + 10-methyl-undecanoyl-ACP  (cytosol_0)
   Genes: fig|287.6617.peg.3407

312. 6-methyl-trans-hept-2-enoyl-ACP:NAD+ oxidoreductase (A-specific) (rxn05446_c0), EC 1.3.1.0
   NADH + H+ + 6-methyl-trans-hept-2-enoyl-ACP => NAD + 6-methyl-heptanoyl-ACP  (cytosol_0)
   Genes: fig|287.6617.peg.3407

313. guanylate kinase (GMP:dATP) (rxn09562_c0)
   H+ + dATP + GMP <=> GDP + dADP  (cytosol_0)
   Genes: fig|287.6617.peg.5908

314. rxn03282 (rxn03282_c0), EC 1.1.1.1
   NAD + 5beta-Cholestane-3alpha,7alpha,26-triol <=> NADH + H+ + 3alpha,7alpha-Dihydroxy-5beta-cholestan-26-al  (cytosol_0)
   Genes: fig|287.6617.peg.6002 or fig|287.6617.peg.3206 or fig|287.6617.peg.2878 or fig|287.6617.peg.3070 or fig|287.6617.peg.5752 or fig|287.6617.peg.4139

315. acyl-CoA dehydrogenase (octanoyl-CoA) (rxn10011_c0)
   NADH + H+ + (2E)-Octenoyl-CoA => NAD + Octanoyl-CoA  (cytosol_0)
   Genes: fig|287.6617.peg.2579 or fig|287.6617.peg.2820

316. RNA transcription (rxn13784_c0)
   => RNA transcription  (cytosol_0)
   Genes: unknown gene and fig|287.6617.peg.713 and fig|287.6617.peg.5291 and fig|287.6617.peg.4562 and fig|287.6617.peg.712 and fig|287.6617.peg.6156 and unknown genes and fig|287.6617.peg.1582 and unknown gene and fig|287.6617.peg.622 and fig|287.6617.peg.744 and unknown gene

317. rxn02260 (rxn02260_c0), EC 3.1.2.4, 6.2.1.-
   ADP + Phosphate + 3-Hydroxypropanoyl-CoA <=> ATP + CoA + H+ + Hydracrylic acid  (cytosol_0)
   Genes: fig|287.6617.peg.4589

318. (5Z,8Z,11Z,14Z,17Z)-eicosapentaenoate delta8,11-delta7,9-isomerase (rxn04363_c0), EC 5.3.3.13
   Eicosapentaenoic acid <=> (5Z,7E,9E,14Z,17Z)-Eicosapentaenoate  (cytosol_0)
   Genes: fig|287.6617.peg.767 or fig|287.6617.peg.3300

319. Ferrocytochrome-c:oxygen oxidoreductase (rxn00058_c0), EC 1.7.2.1, 1.9.3.1
   O2 + 4 H+ + 4 Cytochrome c2+ <=> 2 H2O + 4 Cytochrome c3+  (cytosol_0)
   Genes: fig|287.6617.peg.113 or fig|287.6617.peg.114 or fig|287.6617.peg.116

320. aldehyde dehydrogenase (aminoacetaldehyde, NAD) (rxn05735_c0)
   H2O + NAD + Aminoacetaldehyde => NADH + Glycine + 2 H+  (cytosol_0)
   Genes: fig|287.6617.peg.393 or fig|287.6617.peg.240 or fig|287.6617.peg.794 or fig|287.6617.peg.1009 or fig|287.6617.peg.3064 or fig|287.6617.peg.3214 or fig|287.6617.peg.5883

321. aminopeptidase (rxn12643_c0), EC 3.4.13.18
   H2O + Ala-Leu => L-Alanine + L-Leucine  (cytosol_0)
   Genes: (fig|287.6617.peg.1720 or fig|287.6617.peg.2349 or fig|287.6617.peg.1391) or fig|287.6617.peg.1208 or fig|287.6617.peg.1964

322. Styrene-oxide isomerase (rxn01904_c0), EC 5.3.99.7
   Styrene oxide <=> alpha-Tolualdehyde  (cytosol_0)
   Genes: fig|287.6617.peg.2173

323. 3',5'-Cyclic-nucleotide 5'-nucleotidohydrolase (rxn02334_c0), EC 3.1.4.17
   H2O + 3',5'-Cyclic nucleotide <=> Nucleoside 5'-phosphate  (cytosol_0)
   Genes: fig|287.6617.peg.5524

324. Feruloyl-CoA:quinate O-(hydroxycinnamoyl)transferase (rxn01572_c0), EC 2.3.1.99
   Quinate + Feruloyl-CoA <=> CoA + O-Feruloylquinate  (cytosol_0)
   Genes: fig|287.6617.peg.4374

325. Secondary_alcohol:NAD+ oxidoreductase (rxn05872_c0), EC 1.1.1.1
   NAD + Secondary alcohol <=> NADH + H+ + Ketone  (cytosol_0)
   Genes: fig|287.6617.peg.5752 or fig|287.6617.peg.4139 or fig|287.6617.peg.2878 or fig|287.6617.peg.3070 or fig|287.6617.peg.3206 or fig|287.6617.peg.6002

326. acyl-CoA dehydrogenase (tetradecanoyl-CoA) (rxn10014_c0)
   NADH + H+ + (2E)-Tetradecenoyl-CoA => NAD + Myristoyl-CoA  (cytosol_0)
   Genes: fig|287.6617.peg.2579 or fig|287.6617.peg.2820

327. FACOAL170(anteiso) (rxn05251_c0), EC 6.2.1.3
   ATP + CoA + fa12 => PPi + AMP + fa12coa  (cytosol_0)
   Genes: fig|287.6617.peg.1178 or fig|287.6617.peg.2936 or fig|287.6617.peg.1748 or fig|287.6617.peg.1749 or fig|287.6617.peg.3669

328. Protein biosynthesis (rxn13782_c0)
   => Protein biosynthesis  (cytosol_0)
   Genes: fig|287.6617.peg.4391 and fig|287.6617.peg.6157 and fig|287.6617.peg.5613 and fig|287.6617.peg.4829 and fig|287.6617.peg.4822 and fig|287.6617.peg.732 and fig|287.6617.peg.5073 and fig|287.6617.peg.1410 and fig|287.6617.peg.5488 and fig|287.6617.peg.714 and fig|287.6617.peg.2362 and fig|287.6617.peg.5888 and fig|287.6617.peg.9 and fig|287.6617.peg.5489 and fig|287.6617.peg.5069 and fig|287.6617.peg.18 and fig|287.6617.peg.710 and fig|287.6617.peg.738 and fig|287.6617.peg.731 and (fig|287.6617.peg.5611 or fig|287.6617.peg.1447) and unknown gene and fig|287.6617.peg.1913 and fig|287.6617.peg.2084 and fig|287.6617.peg.4874 and fig|287.6617.peg.2360 and fig|287.6617.peg.723 and (fig|287.6617.peg.1448 or fig|287.6617.peg.740) and fig|287.6617.peg.2499 and fig|287.6617.peg.3482 and unknown gene and fig|287.6617.peg.1392 and unknown gene and fig|287.6617.peg.737 and fig|287.6617.peg.734 and fig|287.6617.peg.721 and fig|287.6617.peg.729 and fig|287.6617.peg.5066 and fig|287.6617.peg.718 and fig|287.6617.peg.4823 and fig|287.6617.peg.719 and fig|287.6617.peg.1554 and fig|287.6617.peg.4876 and fig|287.6617.peg.1348 and fig|287.6617.peg.733 and fig|287.6617.peg.742 and fig|287.6617.peg.1044 and fig|287.6617.peg.5074 and fig|287.6617.peg.741 and fig|287.6617.peg.2361 and fig|287.6617.peg.724 and fig|287.6617.peg.727 and fig|287.6617.peg.709 and fig|287.6617.peg.730 and fig|287.6617.peg.728 and fig|287.6617.peg.1205 and fig|287.6617.peg.4875 and fig|287.6617.peg.736 and fig|287.6617.peg.8 and fig|287.6617.peg.2357 and fig|287.6617.peg.745 and fig|287.6617.peg.5287 and fig|287.6617.peg.4327 and fig|287.6617.peg.1300 and fig|287.6617.peg.5887 and fig|287.6617.peg.1303 and fig|287.6617.peg.5486 and fig|287.6617.peg.726 and fig|287.6617.peg.743 and fig|287.6617.peg.725 and fig|287.6617.peg.720 and fig|287.6617.peg.735 and fig|287.6617.peg.722 and fig|287.6617.peg.1238 and (fig|287.6617.peg.847 or fig|287.6617.peg.701) and fig|287.6617.peg.2359 and fig|287.6617.peg.715 and fig|287.6617.peg.625

329. ATP:anthranilate N-adenylyltransferase (rxn00721_c0), EC 2.7.7.55
   ATP + Anthranilate <=> PPi + H+ + N-Adenylylanthranilate  (cytosol_0)
   Genes: fig|287.6617.peg.1390

330. L valine carboxy lyase 2 methylpropanamine forming (rxn01046_c0), EC 4.1.1.14
   H+ + L-Valine <=> CO2 + Isobutylamine  (cytosol_0)
   Genes: fig|287.6617.peg.3802

331. Lysophospholipase L2 (2-acylglycerophosphoglycerol, n-C14:1) (rxn08847_c0), EC 3.1.1.5
   H2O + 2-Acyl-sn-glycero-3-phosphoglycerol tetradec-7-enoyl => H+ + Glycerophosphoglycerol + tetradecenoate  (cytosol_0)
   Genes: fig|287.6617.peg.332 or fig|287.6617.peg.1747

332. acyl-CoA dehydrogenase (hexadecanoyl-CoA) (rxn05732_c0)
   NADH + H+ + (2E)-Hexadecenoyl-CoA => NAD + Palmitoyl-CoA  (cytosol_0)
   Genes: fig|287.6617.peg.2820 or fig|287.6617.peg.2579

333. Adenosine 3 5 bisphosphate 3 phosphohydrolase (rxn00137_c0), EC 3.1.3.7
   H2O + Adenosine 3-5-bisphosphate => Phosphate + AMP  (cytosol_0)
   Genes: fig|287.6617.peg.5740

334. acyl-CoA dehydrogenase (decanoyl-CoA) (rxn10012_c0)
   NADH + H+ + (2E)-Decenoyl-CoA => NAD + Decanoyl-CoA  (cytosol_0)
   Genes: fig|287.6617.peg.2579 or fig|287.6617.peg.2820

335. UDPglucosamine 4-epimerase (rxn02737_c0), EC 5.1.3.16
   UDP-glucosamine <=> UDP-galactosamine  (cytosol_0)
   Genes: fig|287.6617.peg.914 or fig|287.6617.peg.1904

336. L-lysine:oxygen 6-oxidoreductase (deaminating) (rxn07429_c0), EC 1.4.3.20
   H2O + O2 + L-Lysine <=> NH3 + H2O2 + 2-Aminoadipate 6-semialdehyde  (cytosol_0)
   Genes: fig|287.6617.peg.4016

337. 2-Oxoaldehyde:NAD+ 2-oxidoreductase (rxn05975_c0), EC 1.2.1.23
   H2O + NAD + 2-Oxoaldehyde <=> NADH + 2 H+ + 2-Oxo acid  (cytosol_0)
   Genes: fig|287.6617.peg.4031 or fig|287.6617.peg.2969

338. ATP:erythritol 4-phosphotransferase (rxn01754_c0), EC 2.7.1.27
   ATP + Phycite <=> ADP + D-Erythritol 4-phosphate  (cytosol_0)
   Genes: fig|287.6617.peg.2028 or fig|287.6617.peg.1471 or fig|287.6617.peg.1468

339. rxn04132 (rxn04132_c0)
   H2O + 5-Hydroxyisourate => CO2 + H+ + (R)-Allantoin  (cytosol_0)
   Genes: unknown gene

340. ATP:viomycin O-phosphotransferase (rxn02576_c0), EC 2.7.1.103
   ATP + Viomycin <=> ADP + H+ + O-Phosphoviomycin  (cytosol_0)
   Genes: fig|287.6617.peg.1445

341. Se-Adenosylselenohomocysteine hydrolase (rxn03378_c0), EC 3.3.1.1
   H2O + Se-Adenosylselenohomocysteine <=> Adenosine + Selenohomocysteine  (cytosol_0)
   Genes: fig|287.6617.peg.1983 or fig|287.6617.peg.1192 or fig|287.6617.peg.3607

342. L-Serine hydro-lyase (adding homocysteine) (rxn03380_c0), EC 4.2.1.22
   L-Serine + Selenohomocysteine <=> H2O + Selenocystathionine  (cytosol_0)
   Genes: fig|287.6617.peg.428

343. D mannose 6 phosphate aldose ketose isomerase (rxn00559_c0), EC 5.3.1.8
   D-mannose-6-phosphate <=> D-fructose-6-phosphate  (cytosol_0)
   Genes: fig|287.6617.peg.2923 or fig|287.6617.peg.2646 or fig|287.6617.peg.1505 or fig|287.6617.peg.6029

344. ADP:D-fructose-6-phosphate 1-phosphotransferase (rxn04043_c0), EC 2.7.1.146
   ADP + D-fructose-6-phosphate <=> AMP + 2 H+ + D-fructose-1,6-bisphosphate  (cytosol_0)
   Genes: fig|287.6617.peg.3252

345. ATP:D-fructose 6-phosphotransferase (rxn00547_c0), EC 2.7.1.1, 2.7.1.4
   ATP + D-Fructose <=> ADP + H+ + D-fructose-6-phosphate  (cytosol_0)
   Genes: fig|287.6617.peg.2806

346. D glucose 6 phosphate aldose ketose isomerase (rxn00558_c0), EC 5.3.1.9
   D-glucose-6-phosphate <=> D-fructose-6-phosphate  (cytosol_0)
   Genes: fig|287.6617.peg.5277

347. Lysophospholipase L2 (2-acylglycerophosphoethanolamine, n-C14:1) (rxn08840_c0), EC 3.1.1.5
   H2O + 2-Acyl-sn-glycero-3-phosphoethanolamine tetradec-7-enoyl => H+ + Glycerophosphoethanolamine + tetradecenoate  (cytosol_0)
   Genes: fig|287.6617.peg.332 or fig|287.6617.peg.1747

348. NAD+:peptide-diphthamide N-(ADP-D-ribosyl)transferase (rxn06577_c0), EC 2.4.2.36
   NAD + Diphthamide <=> H+ + Nicotinamide + EF-2 N-(ADP-D-ribosyl)diphthamide  (cytosol_0)
   Genes: fig|287.6617.peg.4917

349. DNA-6-O-methylguanine:protein-L-cysteine S-methyltransferase (rxn06647_c0), EC 2.1.1.63
   Protein L-cysteine + DNA containing 6-O-methylguanine <=> Protein S-methyl-L-cysteine + DNA containing guanine  (cytosol_0)
   Genes: fig|287.6617.peg.2251

350. cyclic-imide amidohydrolase (decyclicizing) (rxn04032_c0), EC 3.5.2.16
   H2O + Maleimide <=> H+ + Maleamate  (cytosol_0)
   Genes: fig|287.6617.peg.474

351. ATP:protein-L-histidine N(pi)-phosphotransferase (rxn06197_c0), EC 2.7.13.1
   ATP + Protein histidine <=> ADP + H+ + Protein N-pros-phosphohistidine  (cytosol_0)
   Genes: fig|287.6617.peg.4464

352. FACOAL140(ISO) (rxn05247_c0), EC 6.2.1.3
   ATP + CoA + fa1 => PPi + AMP + fa1coa  (cytosol_0)
   Genes: fig|287.6617.peg.1748 or fig|287.6617.peg.1749 or fig|287.6617.peg.3669 or fig|287.6617.peg.2936 or fig|287.6617.peg.1178

353. Dimethylallyl-diphosphate:aspulvinone-E dimethylallyltransferase (rxn02693_c0), EC 2.5.1.35
   2 DMAPP + Aspulvinone E <=> 2 PPi + 2 H+ + Aspulvinone H  (cytosol_0)
   Genes: fig|287.6617.peg.5931

354. rxn06750 (rxn06750_c0), EC 2.4.99.8
   CMP-N-acetylneuraminate + GM2 <=> CMP + H+ + GD2  (cytosol_0)
   Genes: fig|287.6617.peg.940

355. malonate carboxy lyase biotin independentbiotin dependent (rxn12206_c0), EC 4.1.1.88, 4.1.1.89
   H+ + Malonate => CO2 + Acetate  (cytosol_0)
   Genes: fig|287.6617.peg.231 and unknown gene and fig|287.6617.peg.228 and unknown gene and fig|287.6617.peg.230 and unknown gene and fig|287.6617.peg.232

356. 3,4-dihydroxy-L-phenylalanine:oxygen oxidoreductase (deaminating) (rxn14282_c0), EC 1.13.12.15
   O2 + 2 L-Dopa <=> 2 NH3 + 2 3-(3,4-Dihydroxyphenyl)pyruvate  (cytosol_0)
   Genes: fig|287.6617.peg.781

357. 4-methyl-trans-pent-2-enoyl-ACP:NAD+ oxidoreductase (A-specific) (rxn05445_c0), EC 1.3.1.0
   NADH + H+ + 4-methyl-trans-pent-2-enoyl-ACP => NAD + 4-methyl-pentanoyl-ACP  (cytosol_0)
   Genes: fig|287.6617.peg.3407

358. 12-methyl-trans-tridec-2-enoyl-ACP:NAD+ oxidoreductase (A-specific) (rxn05449_c0), EC 1.3.1.0
   NADH + H+ + 12-methyl-trans-tridec-2-enoyl-ACP => NAD + 12-methyl-tridecanoyl-ACP  (cytosol_0)
   Genes: fig|287.6617.peg.3407

359. [Protein]-L-serine epimerase (rxn06870_c0), EC 5.1.1.16
   Protein serine <=> [Protein]-D-serine  (cytosol_0)
   Genes: fig|287.6617.peg.5176

360. FACOAL170(ISO) (rxn05252_c0), EC 6.2.1.3
   ATP + CoA + fa11 => PPi + AMP + fa11coa  (cytosol_0)
   Genes: fig|287.6617.peg.1178 or fig|287.6617.peg.2936 or fig|287.6617.peg.3669 or fig|287.6617.peg.1748 or fig|287.6617.peg.1749

361. cyclic 2,3-diphosphoglycerate synthase (rxn02362_c0), EC 4.6.1.-
   ATP + DPG <=> ADP + Phosphate + H+ + cDPG  (cytosol_0)
   Genes: fig|287.6617.peg.1421

362. CMP N acetylneuraminate alpha N acetylneuraminyl 2 3 beta D galactoside alpha 2 8 N acetylneuraminyltransferase (rxn06728_c0), EC 2.4.99.8
   CMP-N-acetylneuraminate + alpha-N-Acetylneuraminyl-2,3-beta-D-galactosyl-R <=> CMP + H+ + alpha-N-Acetylneuraminyl-2,8-alpha-N-acetylneuraminyl-2,3-beta-D- galactosyl-R  (cytosol_0)
   Genes: fig|287.6617.peg.940

363. Lysophospholipase L1 (2-acylglycerophosphoethanolamine, n-C18:0) (periplasm) (rxn08808_c0), EC 3.1.1.5
   H2O + H+ + L-2-Lysophosphatidylethanolamine => Glycerophosphoethanolamine + ocdca  (cytosol_0)
   Genes: fig|287.6617.peg.332 or fig|287.6617.peg.1747

364. Acetyl-CoA:chloramphenicol O3-acetyltransferase (rxn02199_c0), EC 2.3.1.28
   Acetyl-CoA + Chloramphenicol <=> CoA + Chloramphenicol 3-acetate  (cytosol_0)
   Genes: fig|287.6617.peg.418

365. S-Methyl-3-phospho-1-thio-D-glycerate phosphohydrolase (rxn03002_c0), EC 3.1.3.14
   H2O + S-Methyl-3-phospho-1-thio-D-glycerate <=> Phosphate + H+ + S-Methyl-1-thio-D-glycerate  (cytosol_0)
   Genes: fig|287.6617.peg.71 or fig|287.6617.peg.656

366. Lysolecithin 2,3-acylmutase (rxn02391_c0), EC 5.4.1.1
   3-Lysolecithin <=> 2-Lysolecithin  (cytosol_0)
   Genes: fig|287.6617.peg.5295

367. FACOAL150(ISO) (rxn05249_c0), EC 6.2.1.3
   ATP + CoA + fa3 => PPi + AMP + fa3coa  (cytosol_0)
   Genes: fig|287.6617.peg.1748 or fig|287.6617.peg.1749 or fig|287.6617.peg.3669 or fig|287.6617.peg.2936 or fig|287.6617.peg.1178

368. Dihydrolipoamide:NAD+ oxidoreductase (rxn01241_c0), EC 1.8.1.4
   NAD + Dihydrolipoamide <=> NADH + H+ + Lipoamide  (cytosol_0)
   Genes: fig|287.6617.peg.2904 or fig|287.6617.peg.5379 or fig|287.6617.peg.3699

369. 2 oxoglutarate dihydrolipoyllysine residue succinyltransferase lipoyllysine 2 oxidoreductase decarboxylating acceptor succinylating (rxn01243_c0), EC 1.2.4.2
   2-Oxoglutarate + H+ + Lipoamide <=> CO2 + S-Succinyldihydrolipoamide  (cytosol_0)
   Genes: fig|287.6617.peg.5868

370. UDPgalactose D galactosyl 1 4 beta D glucosyl R beta 1 3 galactosyltransferase (rxn06690_c0), EC 2.4.1.179
   UDP-galactose + D-Galactosyl-1,4-beta-D-glucosyl-R <=> UDP + D-Galactosyl-1,3-beta-D-galactosyl-1,4-beta-D-glucosyl-R  (cytosol_0)
   Genes: fig|287.6617.peg.1405

371. Lysophospholipase L2 (2-acylglycerophosphotidate, n-C14:1) (rxn08819_c0), EC 3.1.1.5
   H2O + 2-tetradec-7-enoyl-sn-glycerol 3-phosphate => 2 H+ + Glycerol-3-phosphate + tetradecenoate  (cytosol_0)
   Genes: fig|287.6617.peg.1747 or fig|287.6617.peg.332

372. 8-methyl-trans-non-2-enoyl-ACP:NAD+ oxidoreductase (A-specific) (rxn05447_c0), EC 1.3.1.0
   NADH + H+ + 8-methyl-trans-non-2-enoyl-ACP => NAD + 8-methyl-nonanoyl-ACP  (cytosol_0)
   Genes: fig|287.6617.peg.3407

373. Undecaprenyl-diphospho-N-acetylmuramoyl-(N-acetylglucosamine)- (rxn03409_c0), EC 6.3.1.2
   ATP + NH3 + Undecaprenyl-diphospho-N-acetylmuramoyl--N-acetylglucosamine-L-ala-D-glu-meso-2-6-diaminopimeloyl-D-ala-D-ala => ADP + Phosphate + H+ + Undecaprenyl-diphospho-N-acetylmuramoyl-(N-acetylglucosamine)-L-alanyl-D-glutaminyl-meso-2,6-diaminopimeloyl-D-alanyl-D-alanine  (cytosol_0)
   Genes: fig|287.6617.peg.5681

374. acyl-CoA dehydrogenase (dodecanoyl-CoA) (rxn10013_c0)
   NADH + H+ + (2E)-Dodecenoyl-CoA => NAD + Lauroyl-CoA  (cytosol_0)
   Genes: fig|287.6617.peg.2820 or fig|287.6617.peg.2579

375. adenylate kinase (Inorganic triphosphate) (rxn10052_c0)
   AMP + Triphosphate <=> ADP + PPi  (cytosol_0)
   Genes: fig|287.6617.peg.1362

376. rxn04133 (rxn04133_c0)
   H2O + 5-Hydroxyisourate => CO2 + H+ + Allantoin  (cytosol_0)
   Genes: unknown gene

377. Nitrogen:(NAD) oxidoreductase (N2O-forming) (rxn11937_c0), EC 1.7.99.6
   NADH + H+ + Nitrous oxide => H2O + NAD + N2  (cytosol_0)
   Genes: fig|287.6617.peg.1648

378. Acetamide amidohydrolase (rxn00231_c0), EC 3.5.1.4
   H2O + Acetamide => NH3 + Acetate  (cytosol_0)
   Genes: fig|287.6617.peg.1676 or fig|287.6617.peg.1243 or fig|287.6617.peg.1450

379. hydrogen peroxide reductase (thioredoxin) (rxn09296_c0), EC 1.11.1.-
   H2O2 + trdrd => 2 H2O + trdox  (cytosol_0)
   Genes: fig|287.6617.peg.5808 or fig|287.6617.peg.4440 or fig|287.6617.peg.2659

380. protein dithiol NADP oxidoreductase (rxn06526_c0), EC 1.8.1.8
   NADP + Protein dithiol <=> NADPH + H+ + Protein disulfide  (cytosol_0)
   Genes: fig|287.6617.peg.2658 or fig|287.6617.peg.5397

381. Ferredoxin:NADP+ oxidoreductase (rxn05937_c0), EC 1.18.1.2
   NADP + H+ + Reducedferredoxin <=> NADPH + Oxidizedferredoxin  (cytosol_0)
   Genes: fig|287.6617.peg.1643 or fig|287.6617.peg.5124

382. trans-Octodec-2-enoyl-ACP:NAD+ oxidoreductase (A-specific) (rxn05464_c0), EC 1.3.1.0
   NADH + H+ + trans-Octodec-2-enoyl-ACP => NAD + Octodecanoyl-ACP  (cytosol_0)
   Genes: fig|287.6617.peg.3407

383. 10 Hydroxystearate 10 hydro lyase (rxn02023_c0), EC 4.2.1.53
   (R)-10-Hydroxystearate <=> H2O + Oleate  (cytosol_0)
   Genes: fig|287.6617.peg.2188

384. rxn06759 (rxn06759_c0), EC 2.4.99.8
   CMP-N-acetylneuraminate + GM1 <=> CMP + H+ + GD1b  (cytosol_0)
   Genes: fig|287.6617.peg.940

385. 3-Hydroxy-2-methylpropanoyl-CoA hydrolase (rxn02406_c0), EC 3.1.2.4
   H2O + 3-Hydroxyisobutyryl-CoA <=> CoA + 2 H+ + 3-Hydroxyisobutyrate  (cytosol_0)
   Genes: fig|287.6617.peg.4589

386. 3-Hydroxy-2-methylpropanoate:NAD+ oxidoreductase (rxn01480_c0), EC 1.1.1.31
   NAD + 3-Hydroxyisobutyrate <=> NADH + H+ + 3-Oxo-2-methylpropanoate  (cytosol_0)
   Genes: (fig|287.6617.peg.1483 or fig|287.6617.peg.4590) or (fig|287.6617.peg.5754 or fig|287.6617.peg.3657 or fig|287.6617.peg.2577 or fig|287.6617.peg.3545 or fig|287.6617.peg.2039) or (fig|287.6617.peg.4590 or fig|287.6617.peg.1483)

387. 2-Methyl-3-oxopropanoate:NAD+ oxidoreductase (CoA-propanoylating) (rxn00671_c0), EC 1.2.1.27
   NAD + CoA + 3-Oxo-2-methylpropanoate <=> NADH + CO2 + Propionyl-CoA  (cytosol_0)
   Genes: fig|287.6617.peg.4586 or fig|287.6617.peg.1482

388. 2 dehydropantoate formaldehyde lyase 3 methyl 2 oxobutanoate forming (rxn00905_c0), EC 2.1.2.11, 4.1.2.12
   2-Dehydropantoate <=> Formaldehyde + 3-Methyl-2-oxobutanoate  (cytosol_0)
   Genes: fig|287.6617.peg.5406

389. formaldehyde:NAD+ oxidoreductase (mycothiol-formylating) (rxn03618_c0), EC 1.2.1.-, 1.2.1.66
   NAD + Formaldehyde + Mycothiol <=> NADH + H+ + S-Formylmycothiol  (cytosol_0)
   Genes: fig|287.6617.peg.1930

390. Amylomaltase (maltohexaose) (rxn08129_c0), EC 2.4.1.25
   Maltose + Maltohexaose <=> D-Glucose + Maltoheptaose  (cytosol_0)
   Genes: fig|287.6617.peg.3021

391. D glucose aldose ketose isomerase (rxn00223_c0), EC 5.3.1.5
   D-Glucose <=> D-Fructose  (cytosol_0)
   Genes: fig|287.6617.peg.5277

392. 4-(phosphonooxy)threonine:NAD oxidoreductase (rxn11663_c0), EC 1.1.1.262
   NAD + 4-(Phosphonooxy)-threonine <=> NADH + CO2 + 3-Amino-2-oxopropyl phosphate  (cytosol_0)
   Genes: fig|287.6617.peg.639 or fig|287.6617.peg.2974

393. rxn11584 (rxn11584_c0), EC 3.1.8.1
   H2O + Aryl dialkyl phosphate <=> H+ + Phenol + Dialkyl phosphate  (cytosol_0)
   Genes: fig|287.6617.peg.3839

394. L-aminoadipate-semialdehyde dehydrogenase (NADPH) (rxn09638_c0), EC 1.2.1.95
   L-2-Aminoadipate + NADPH + ATP => AMP + NADP + 2-Aminoadipate 6-semialdehyde + PPi  (cytosol_0)
   Genes: unknown gene

395. menaquinone biosynthesis protein related (rxn04675_c0), EC 2.5.1.64, 4.1.1.71, 4.1.3.-
   H+ + Isochorismate + 2-Oxoglutarate => Pyruvate + SHCHC + CO2  (cytosol_0)
   Genes: unknown gene

396. 4-amino-5-hydroxymethyl-2-methylpyrimidine synthetase (rxn09997_c0)
   AIR + H2O => Glycolaldehyde + Phosphate + 0.5 O2 + H+ + Toxopyrimidine  (cytosol_0)
   Genes: unknown gene

397. LPS heptose kinase I (LPS core synthesis) (rxn08708_c0)
   heptosyl-heptosyl-kdo2-lipidA + ATP => ADP + phospho-heptosyl-heptosyl-kdo2-lipidA + 4 H+  (cytosol_0)
   Genes: unknown gene

398. heptosyltransferase III (LPS core synthesis) (rxn08712_c0)
   phospho-heptosyl-heptosyl-kdo2-lipidA + ADP-L-glycero-D-manno-heptose => ADP + heptosyl-phospho-heptosyl-heptosyl-kdo2-lipidA  (cytosol_0)
   Genes: unknown gene

399. LPS heptose kinase II (LPS core synthesis) (rxn08709_c0)
   ATP + heptosyl-phospho-heptosyl-heptosyl-kdo2-lipidA => H+ + ADP + phospho-heptosyl-phospho-heptosyl-heptosyl-kdo2-lipidA  (cytosol_0)
   Genes: unknown gene

400. 3-deoxy-D-manno-octulosonic acid transferase III (LPS core biosynthesis) (rxn08954_c0)
   phospho-heptosyl-phospho-heptosyl-heptosyl-kdo2-lipidA + CMP-KDO => H+ + CMP + kdo-phospho-heptosyl-phospho-heptosyl-heptosyl-kdo2-lipidA  (cytosol_0)
   Genes: unknown gene

401. rhamnosyltransferase I (LPS core biosynthesis) (rxn09225_c0)
   kdo-phospho-heptosyl-phospho-heptosyl-heptosyl-kdo2-lipidA + dTDP-rhamnose + 4 H+ => inner core oligosaccharide lipid A + dTDP  (cytosol_0)
   Genes: unknown gene

402. glucosyltransferase I (LPS core synthesis) (rxn08618_c0)
   UDP-glucose + inner core oligosaccharide lipid A <=> UDP + 4 H+ + glucosyl-inner core oligosaccharide lipid A  (cytosol_0)
   Genes: fig|287.6617.peg.5569

403. galactosyltransferase I (LPS core synthesis) (rxn08583_c0)
   UDP-glucose + glucosyl-inner core oligosaccharide lipid A => UDP + galactosyl-glucosyl-inner core oligosaccharide lipid A  (cytosol_0)
   Genes: unknown gene

404. glucosyltransferase II (LPS core synthesis) (rxn08619_c0)
   galactosyl-glucosyl-inner core oligosaccharide lipid A + UDP-glucose => glucosyl-galactosyl-glucosyl-inner core oligosaccharide lipid A + UDP  (cytosol_0)
   Genes: unknown gene

405. glucosyltransferase III (LPS core synthesis) (rxn08620_c0)
   UDP-glucose + glucosyl-galactosyl-glucosyl-inner core oligosaccharide lipid A => glucosyl-glucosyl-galactosyl-glucosyl-inner core oligosaccharide lipid A + UDP  (cytosol_0)
   Genes: unknown gene

406. heptosyltransferase IV (LPS core synthesis) (rxn08713_c0)
   glucosyl-glucosyl-galactosyl-glucosyl-inner core oligosaccharide lipid A + ADP-L-glycero-D-manno-heptose => ADP + core oligosaccharide lipid A  (cytosol_0)
   Genes: unknown gene

407. 2C methyl D erythritol 2 4 cyclodiphosphate dehydratase (rxn05293_c0)
   NADH + 2-C-methyl-D-erythritol2-4-cyclodiphosphate + H+ => 1-Hydroxy-2-methyl-2-butenyl 4-diphosphate + H2O + NAD  (cytosol_0)
   Genes: unknown gene

408. NCAIR synthetase and NCAIR mutase (rxn05229_c0)
   ATP + H2CO3 + AIR => H+ + Phosphate + ADP + 5'-Phosphoribosyl-4-carboxy-5-aminoimidazole  (cytosol_0)
   Genes: unknown gene

409. 2-octaprenylphenol hydroxylase (rxn12225_c0)
   O2 + 2 2-Octaprenylphenol => 2 2-Octaprenyl-6-hydroxyphenol  (cytosol_0)
   Genes: unknown gene

410. 2-octaprenyl-6-methoxyphenol hydroxylase (rxn12224_c0)
   O2 + 2-Octaprenyl-6-methoxyphenol => 2-Octaprenyl-6-methoxy-1,4-benzoquinone + H2O  (cytosol_0)
   Genes: unknown gene

411. S-Adenosyl-L-methionine hydrolase (rxn00125_c0), EC 3.3.1.2
   L-Homoserine + 5-Methylthioadenosine + H+ => S-Adenosyl-L-methionine + H2O  (cytosol_0)
   Genes: unknown gene

412. Biotin synthase (rxn08180_c0), EC 2.8.1.6
   S-Adenosyl-L-methionine + S + Dethiobiotin => L-Methionine + H+ + BIOT + 5'-Deoxyadenosine  (cytosol_0)
   Genes: fig|287.6617.peg.537

413. Biotin:apo-[propionyl-CoA:carbon-dioxide ligase (ADP-forming)] (rxn06734_c0), EC 6.3.4.10
   ATP + BIOT + Apo-[propionyl-CoA-carboxylase (ATP-hydrolysing)] <=> PPi + AMP + H+ + Holo-[propionyl-CoA-carboxylase (ATP-hydrolysing)]  (cytosol_0)
   Genes: fig|287.6617.peg.531 or fig|287.6617.peg.3016

414. Methyltransferase (rxn11944_c0), EC 2.1.1.-
   S-Adenosyl-L-methionine + Tetrahydropteroyltri-L-glutamate => S-Adenosyl-homocysteine + H+ + 5-Methyltetrahydropteroyltri-L-glutamate  (cytosol_0)
   Genes: fig|287.6617.peg.3275

415. trans-hexaprenyltranstransferase (rxn03891_c0), EC 2.5.1.-, 2.5.1.30
   all-trans-Hexaprenyl diphosphate + Isopentenyldiphosphate => PPi + all-trans-Heptaprenyl diphosphate + H+  (cytosol_0)
   Genes: unknown gene

416. rxn12008 (rxn12008_c0), EC 2.5.1.-
   all-trans-Heptaprenyl diphosphate + Isopentenyldiphosphate => H+ + PPi + Farnesylfarnesylgeraniol  (cytosol_0)
   Genes: unknown gene

417. Malonyl-CoA:anthranilate N-malonyltransferase (rxn00730_c0), EC 2.3.1.113
   Malonyl-CoA + Anthranilate <=> CoA + N-Malonylanthranilate  (cytosol_0)
   Genes: fig|287.6617.peg.1382

418. Branched chain acyl CoA dehydrogenase (rxn02270_c0), EC 1.3.99.12
   FADH2 + Tiglyl-CoA => FAD + H+ + 2-Methylbutyryl-CoA  (cytosol_0)
   Genes: fig|287.6617.peg.4587

419. (S)-2-methylbutanoyl-CoA:oxygen 2,3-oxidoreductase (rxn02268_c0), EC 1.3.99.2
   O2 + 2 2-Methylbutyryl-CoA => 2 H2O + 2 Tiglyl-CoA  (cytosol_0)
   Genes: fig|287.6617.peg.2579 or fig|287.6617.peg.2820

420. biotin-carboxyl-carrier-protein:carbon-dioxide ligase (ADP-forming) (rxn06672_c0), EC 6.3.4.14
   ATP + H2CO3 + Holo-[carboxylase] <=> ADP + Phosphate + H+ + Carboxybiotin-carboxyl-carrier protein  (cytosol_0)
   Genes: fig|287.6617.peg.5399 and fig|287.6617.peg.702 and fig|287.6617.peg.5400 and unknown gene

421. Acetyl-CoA:carbon-dioxide ligase (ADP-forming) (rxn06673_c0), EC 6.4.1.2
   Acetyl-CoA + Carboxybiotin-carboxyl-carrier protein => Malonyl-CoA + Holo-[carboxylase]  (cytosol_0)
   Genes: fig|287.6617.peg.1935 and fig|287.6617.peg.1409

422. Malonyl-CoA:3,4-dichloroaniline N-malonyltransferase (rxn02843_c0), EC 2.3.1.114
   Malonyl-CoA + 3,4-Dichloroaniline <=> CoA + N-(3,4-Dichlorophenyl)-malonamate  (cytosol_0)
   Genes: fig|287.6617.peg.5377

423. b-ketoacyl synthetase (n-C18:1) (rxn10030_c0)
   22 H+ + 15 NADPH + 8 Malonyl-CoA + Acetyl-CoA => octadecenoate + 9 CoA + 7 H2O + 15 NADP + 8 CO2  (cytosol_0)
   Genes: unknown gene

424. glycogen synthase (ADPGlc) (rxn08615_c0), EC 2.4.1.21
   ADPglucose + glycogen(n-1) <=> ADP + Glycogen  (cytosol_0)
   Genes: fig|287.6617.peg.3019

425. 1 4 alpha glucan branching enzyme (rxn05740_c0)
   Phosphate + Glycogen <=> Glucose-1-phosphate + glycogen(n-1)  (cytosol_0)
   Genes: fig|287.6617.peg.3042